One subsystem of SRR9220014.asm1 (Gibbons-Lab/2021_microbiome_course_data), a genome-scale metabolic model of an organism or community that the file does not name: 4 reactions and 3 genes.
The model file names no subsystems; reactions are grouped by the subsystem or pathway that their identifiers have in BiGG, VMH, KEGG or MetaCyc, so a group may be only a fragment of its pathway.

reaction | equation | compartment | EC | gene rule | PMID
Dihydropyrimidinase (5,6-dihydrouracil) | 5,6-dihydrouracil + H2O => N-Carbamoyl-beta-alanine + H+ | cytosol | 3.5.2.2 | k141_1971_232 | -
Dihydropyrimidinase (dihydrothymine) | 5,6-Dihydrothymine + H2O => 3-Ureidoisobutyrate + H+ | cytosol | 3.5.2.2 | k141_1971_232 | -
Dihydrouracil dehydrogenase (NADP) | 5,6-dihydrouracil + NADP+ <=> H+ + NADPH + Uracil | cytosol | 1.3.1.2 | k141_1622_103 or (k141_1622_103 and k141_1709_54) | -
Dihydrothymin dehydrogenase (NADP) | 5,6-Dihydrothymine + NADP+ <=> H+ + NADPH + Thymine | cytosol | 1.3.1.2 | k141_1622_103 or (k141_1622_103 and k141_1709_54) | -

Subsystem: Pyrimidine catabolism